Tyrosine metabolism in an organism or community that the file does not name
Subsystem of 947 (emmaatlls/git_repository_emma), a genome-scale metabolic model of an organism or community that the file does not name. It holds 4 reactions and 6 genes.
The model file names no subsystems; reactions are grouped by the subsystem or pathway that their identifiers have in BiGG, VMH, KEGG or MetaCyc, so a group may be only a fragment of its pathway.

reaction | equation | compartment | EC | gene rule | PMID
34HPPOR: 4 Hydroxyphenylpyruvateoxygen oxidoreductase | 3-(4-Hydroxyphenyl)pyruvate + O2 → CO2 + Homogentisate | cytosol | 1.13.11.27 | BCAAOG_01192 | -
HGNTOR: Homogentisateoxygen 1 2 oxidoreductase  decyclizing | Homogentisate + O2 → 4 Maleylacetoacetate + H+ | cytosol | 1.13.11.5 | BCAAOG_01193 | -
MACACI: Maleylacetoacetate isomerase | 4 Maleylacetoacetate → 4 Fumarylacetoacetate | cytosol | 5.2.1.2 | BCAAOG_01108 or BCAAOG_01893 or BCAAOG_02632 | -
FUMAC: Fumarylacetoacetase | 4 Fumarylacetoacetate + H2O → Acetoacetate + Fumarate + H+ | cytosol | 3.7.1.2 | BCAAOG_03135 | -